One subsystem of KBase model GCF_000011985.1, a genome-scale metabolic model of Lactobacillus acidophilus NCFM: 3 reactions and 5 genes.
The model file names no subsystems; reactions are grouped by the subsystem or pathway that their identifiers have in BiGG, VMH, KEGG or MetaCyc, so a group may be only a fragment of its pathway.

- ATP + Propionate ⇌ ADP + Propionyl phosphate in the cytosol. ATP:propanoate phosphotransferase (EC 2.7.2.1, 2.7.2.15), encoded by LBA1873 and LBA0741 and LBA0463 and LBA1493. KEGG R01353.
- Phosphate + Propionyl-CoA ⇌ CoA + Propionyl phosphate in the cytosol. propanoyl-CoA:phosphate propanoyltransferase (EC 2.3.1.-, 2.3.1.222, 2.3.1.8), encoded by LBA0704. KEGG R00921.
- CoA + 2-Oxobutyrate → Formate + Propionyl-CoA in the cytosol. propanoyl-CoA:formate C-propanoyltransferase (EC 2.3.1.-, 2.3.1.54), no gene assigned. KEGG R06987.

Subsystem: Propanoate metabolism